MetaCyc:NAD(P)/NADPH interconversion in an organism or community that the file does not name
Subsystem of Model Exported from COBRA Toolbox (emilpaulitz/PCM), a genome-scale metabolic model of an organism or community that the file does not name. It holds 4 reactions and 1 gene.

1. NAD kinase (NADK_h), EC 2.7.1.23
   Adenosine 5-triphosphate + NAD+ -> NADP+ + Adenosine 5-diphosphate + H+, proton  (chloroplast)
   Genes: ATBur_0_1G29870

2. NADPH:NAD+ oxidoreductase (R00112), EC 1.6.1.1, 1.6.1.2, 1.6.1.3
   NAD+ + NADPH <-> NADH + NADP+  (chloroplast)

3. NADP+ 2'-phosphohydrolase (R00118), EC 3.1.3.108
   H2O, water + NADP+ -> NAD+ + Orthophosphate  (chloroplast)
   Note: Evidence and GPR from Uniprot or BRENDA

4. ATP:NADH 2'-phosphotransferase (R00105), EC 2.7.1.86
   Adenosine 5-triphosphate + NADH -> NADPH + Adenosine 5-diphosphate + H+, proton  (chloroplast)
   Note: Evidence and GPR from Uniprot or BRENDA